Cardiolipin Biosynthesis CL(14:0/a-15:0/i-15:0/24:0) (SMP0299766)

Organism: Mus musculus
Category: Metabolite Pathway / Metabolic

Description:
Cardiolipin (CL) is an important component of the inner mitochondrial membrane where it constitutes about 20% of the total lipid composition. It is essential for the optimal function of numerous enzymes that are involved in mitochondrial energy metabolism (Wikipedia). Cardiolipin biosynthesis occurs mainly in the mitochondria, but there also exists an alternative synthesis route for CDP-diacylglycerol that takes place in the endoplasmic reticulum. This second route may supplement this pathway. All membrane-localized enzymes are coloured dark green in the image. First, dihydroxyacetone phosphate (or glycerone phosphate) from glycolysis is used by the cytosolic enzyme glycerol-3-phosphate dehydrogenase [NAD(+)] to synthesize sn-glycerol 3-phosphate. Second, the mitochondrial outer membrane enzyme glycerol-3-phosphate acyltransferase esterifies an acyl-group to the sn-1 position of sn-glycerol 3-phosphate to form 1-acyl-sn-glycerol 3-phosphate (lysophosphatidic acid or LPA). Third, the enzyme 1-acyl-sn-glycerol-3-phosphate acyltransferase converts LPA into phosphatidic acid (PA or 1,2-diacyl-sn-glycerol 3-phosphate) by esterifying an acyl-group to the sn-2 position of the glycerol backbone. PA is then transferred to the inner mitochondrial membrane to continue cardiolipin synthesis. Fourth, magnesium-dependent phosphatidate cytidylyltransferase catalyzes the conversion of PA into CDP-diacylglycerol. Fifth, CDP-diacylglycerol--glycerol-3-phosphate 3-phosphatidyltransferase synthesizes phosphatidylglycerophosphate (PGP). Sixth, phosphatidylglycerophosphatase and protein-tyrosine phosphatase dephosphorylates PGP to form phosphatidylglycerol (PG). Last, cardiolipin synthase catalyzes the synthesis of cardiolipin by transferring a phosphatidyl group from a second CDP-diacylglycerol to PG. It requires a divalent metal cation cofactor.

Proteins:
Glycerol-3-phosphate dehydrogenase [NAD(+)], cytoplasmic (Gpd1, P13707); Glycerol-3-phosphate dehydrogenase [NAD(+)], cytoplasmic (Gpd1, Q5DTS5); 1-Acyl-sn-glycerol-3-phosphate acyltransferase epsilon (Agpat5, Q9D1E8); 1-acyl-sn-glycerol-3-phosphate acyltransferase epsilon (Agpat5, Q8CGN6); Phosphatidate cytidylyltransferase 2 (Cds2, Q99L43); Phosphatidate cytidylyltransferase 2 (Cds2, Q6NSU1); CDP-diacylglycerol--glycerol-3-phosphate 3-phosphatidyltransferase, mitochondrial (Pgs1, Q8BHF7); CDP-diacylglycerol--glycerol-3-phosphate 3-phosphatidyltransferase, mitochondrial (Pgs1, Q8R4R7); Phosphatidylglycerophosphatase and protein-tyrosine phosphatase 1 (Ptpmt1, Q66GT5); Phosphatidylglycerophosphatase and protein-tyrosine phosphatase 1 (Ptpmt1, Q9D622); Glycerol-3-phosphate acyltransferase; Cardiolipin synthase

Genes in the diagram:
Gpam, Crls1

Metabolites:
CDP-DG(14:0/18:1(9Z)); Coenzyme A; Cytidine monophosphate; Cytidine triphosphate; Dihydroxyacetone phosphate; Glycerol 3-phosphate; Hydrogen Ion; LysoPA(14:0/0:0); NAD; NADH; Oleoyl-CoA; PA(14:0/18:1(9Z)); PG(16:0/16:0); PGP(14:0/18:1(9Z)); Phosphate; Pyrophosphate; Tetradecanoyl-CoA ; Water

Reactions among these elements:
1. Dihydroxyacetone phosphate + NADH => Glycerol 3-phosphate + NAD; catalyst: Glycerol-3-phosphate dehydrogenase [NAD(+)], cytoplasmic (Gpd1)
2. CDP-DG(14:0/18:1(9Z)) + Glycerol 3-phosphate => PGP(14:0/18:1(9Z)) + Cytidine monophosphate; catalyst: CDP-diacylglycerol--glycerol-3-phosphate 3-phosphatidyltransferase, mitochondrial
3. Tetradecanoyl-CoA  + Glycerol 3-phosphate => Coenzyme A + LysoPA(14:0/0:0); catalyst: Glycerol-3-phosphate acyltransferase (Gpam), glycerol-3-phosphate acyltransferase
4. LysoPA(14:0/0:0) + Oleoyl-CoA => Coenzyme A + PA(14:0/18:1(9Z)); catalyst: 1-Acyl-sn-glycerol-3-phosphate acyltransferase epsilon

References:
PMID 3027100, PMID 3755721, PMID 3015943, PMID 1721057, PMID 16682971, PMID 16141072